Histidine metabolism in Escherichia coli 96 0497
Subsystem of AGORA2 Escherichia coli 96 0497, a genome-scale metabolic model of Escherichia coli 96 0497, version 2.01. It holds 16 reactions and 18 genes.

reaction | equation | compartment | EC | gene rule | PMID
ATPPRT: ATP phosphoribosyltransferase | ATP + 5-Phospho-alpha-D-ribose 1-diphosphate → Diphosphate + 1-(5-Phosphoribosyl)-ATP | cytosol | 2.4.2.17 | 869677.4.2169_1.peg | -
PRATPP: phosphoribosyl-ATP pyrophosphatase | Water + 1-(5-Phosphoribosyl)-ATP → proton + Diphosphate + 1-(5-Phosphoribosyl)-AMP | cytosol | 3.6.1.31 | 869677.4.2176_5_4.peg | -
PRAMPC: phosphoribosyl-AMP cyclohydrolase | Water + 1-(5-Phosphoribosyl)-AMP → 1-(5-Phosphoribosyl)-5-[(5-phosphoribosylamino)methylideneamino]imidazole-4-carboxamide | cytosol | 3.5.4.19 | 869677.4.2176_5_4.peg | -
PRMICI: 1-(5-phosphoribosyl)-5-[(5-phosphoribosylamino)methylideneamino)imidazole-4-carboxamide isomerase | 1-(5-Phosphoribosyl)-5-[(5-phosphoribosylamino)methylideneamino]imidazole-4-carboxamide ⇌ 5-[(5-phospho-1-deoxyribulos-1-ylamino)methylideneamino]-1-(5-phosphoribosyl)imidazole-4-carboxamide | cytosol | 5.3.1.16 | 869677.4.2174_6.peg | -
IG3PS: Imidazole-glycerol-3-phosphate synthase | L-glutamine + 5-[(5-phospho-1-deoxyribulos-1-ylamino)methylideneamino]-1-(5-phosphoribosyl)imidazole-4-carboxamide → 5-Amino-1-(5-Phospho-D-ribosyl)imidazole-4-carboxamide + D-erythro-1-(Imidazol-4-yl)glycerol 3-phosphate + L-glutamate + proton | cytosol | 2.4.2.- | 869677.4.2173_7.peg | -
IGPDH: imidazoleglycerol-phosphate dehydratase | D-erythro-1-(Imidazol-4-yl)glycerol 3-phosphate → Water + 3-(Imidazol-4-yl)-2-oxopropyl phosphate | cytosol | 4.2.1.19 | 869677.4.2172_11_8.peg | -
HSTPTr: Histidinol-phosphate aminotransferase (EC 2.6.1.9) | 2-Oxoglutarate + L-Histidinol phosphate ⇌ L-glutamate + 3-(Imidazol-4-yl)-2-oxopropyl phosphate | cytosol | 2.6.1.9 | 869677.4.2171_9.peg | -
FGLU: formimidoylglutamase | N-Formimidoyl-L-glutamate + Water + proton → Formamide + L-glutamate | cytosol | 3.5.3.8 | EC960497_RS02565 | -
HISTP: histidinol-phosphatase | Water + L-Histidinol phosphate → L-Histidinol + hydrogenphosphate | cytosol | 3.1.3.15 | 869677.4.2172_11_8.peg | -
HISTD: histidinol dehydrogenase | Water + L-Histidinol + 2 Nicotinamide adenine dinucleotide → 3 proton + L-histidine + 2 Nicotinamide adenine dinucleotide - reduced | cytosol | 1.1.1.23 | 869677.4.2170_15.peg | -
HISDC: Histidine Decarboxylase | proton + L-histidine → Carbon dioxide + Histamine | cytosol | 4.1.1.22, 4.1.1.28 | EC960497_RS02825 or WP_001005579.1 | -
HISTDOX: L-histidinol:NAD+ oxidoreductase | L-Histidinol + Nicotinamide adenine dinucleotide ⇌ proton + L-Histidinal + Nicotinamide adenine dinucleotide - reduced | cytosol | - | (EC960497_RS12690 or WP_001367820.1) or (EC960497_RS12690 or WP_001367820.1) | -
HISTLOX: L-histidinal:NAD+ oxidoreductase | Water + L-Histidinal + Nicotinamide adenine dinucleotide → 2 proton + L-histidine + Nicotinamide adenine dinucleotide - reduced | cytosol | - | (WP_001367820.1 or EC960497_RS12690) or (WP_001367820.1 or EC960497_RS12690) | -
IMACTD: Imidazole Acetaldeyde Dehydrogenase | Water + imidazole-4-acetaldehyde + Nicotinamide adenine dinucleotide → 2 proton + imidazol-4-ylacetate + Nicotinamide adenine dinucleotide - reduced | cytosol | 1.2.1.3 | WP_000183978.1 or WP_001075711.1 or WP_000153502.1 or WP_000115948.1 | -
INHINDH: iad[c] amidohydrolase | Water + Indole-3-acetamide → indole-3-acetate + Ammonium | cytosol | 3.5.1.4 | EC960497_RS22405 | -
NFASPAH: N-Formyl-L-aspartate amidohydrolase | Water + N-Formyl-L-aspartate ⇌ L-aspartate + Formate | cytosol | - | EC960497_RS14120 | -

Genes: 869677.4.2169_1.peg, EC960497_RS02565, EC960497_RS02825, WP_001005579.1, 869677.4.2170_15.peg, EC960497_RS12690, WP_001367820.1, 869677.4.2172_11_8.peg, 869677.4.2171_9.peg, 869677.4.2173_7.peg, WP_000183978.1, WP_001075711.1, WP_000153502.1, WP_000115948.1, EC960497_RS22405, EC960497_RS14120, 869677.4.2176_5_4.peg, 869677.4.2174_6.peg